Pyrimidine catabolism in an organism or community that the file does not name
Subsystem of 1101_or_mb1_mdr_rdr_dp_mb2_lib_bz_fix (JorgeAEP/JorgeEspejel_MasterThesis), a genome-scale metabolic model of an organism or community that the file does not name. It holds 4 reactions and 4 genes.
The model file names no subsystems; reactions are grouped by the subsystem or pathway that their identifiers have in BiGG, VMH, KEGG or MetaCyc, so a group may be only a fragment of its pathway.

reaction | equation | compartment | EC | gene rule | PMID
Dihydropyrimidinase (5,6-dihydrouracil) | 5,6-dihydrouracil + H2O → N-Carbamoyl-beta-alanine + H+ | cytosol | 3.5.2.2 | HAOEBK_04929 or HAOEBK_05932 | -
Dihydropyrimidinase (dihydrothymine) | 5,6-Dihydrothymine + H2O → 3-Ureidoisobutyrate + H+ | cytosol | 3.5.2.2 | HAOEBK_04929 or HAOEBK_05932 | -
Dihydrouracil dehydrogenase (NADP) | 5,6-dihydrouracil + NADP+ ⇌ H+ + NADPH + Uracil | cytosol | 1.3.1.2 | HAOEBK_04919 and HAOEBK_04920 | -
Dihydrothymin dehydrogenase (NADP) | 5,6-Dihydrothymine + NADP+ ⇌ H+ + NADPH + Thymine | cytosol | 1.3.1.2 | HAOEBK_04919 and HAOEBK_04920 | -

Genes: HAOEBK_04929, HAOEBK_05932, HAOEBK_04919, HAOEBK_04920